Terpenoid backbone biosynthesis in Corynebacterium jeikeium K411
Subsystem of 306537.10 (emmamglass/ProbioticsAndWomensHealth), a genome-scale metabolic model of Corynebacterium jeikeium K411. It holds 12 reactions and 11 genes.
The model file names no subsystems; reactions are grouped by the subsystem or pathway that their identifiers have in BiGG, VMH, KEGG or MetaCyc, so a group may be only a fragment of its pathway.
The model names genes by KEGG entries, such as cjk:jk1510. These are probably homologs, not this organism's own genes.

reaction | equation | compartment | EC | gene rule | PMID
rxn27525_c: Cdp-Me Kinase | 4--cytidine5-diphospho-2-C-methyl-D-erythritol + ATP <=> 2-phospho-4--cytidine5-diphospho-2-C-methyl-D-erythritol + ADP + H+ | cytosol | 2.7.1.148 | cjk:jk1510 | -
rxn32619_c: (E)-4-hydroxy-3-methylbut-2-en-1-yl-diphosphate:oxidized ferredoxin | 2-C-methyl-D-erythritol2-4-cyclodiphosphate + 2 H+ + 2 Reducedferredoxin <=> 1-Hydroxy-2-methyl-2-butenyl 4-diphosphate + H2O + 2 Oxidizedferredoxin | cytosol | 1.17.7.1 | cjk:jk1165 | -
rxn26481_c: (E)-4-hydroxy-3-methylbut-2-en-1-yl diphosphate reductase | NADH + H+ + 1-Hydroxy-2-methyl-2-butenyl 4-diphosphate => DMAPP + H2O + NAD | cytosol | 1.17.1.2 | mtho:MOTHE_c13140 or sth:STH1670 or cjk:jk1449 | -
rxn38135_c: (2E,6E)-farnesyl diphosphate synthetase | Isopentenyldiphosphate + DMAPP => PPi + H+ + Geranyldiphosphate | cytosol | 2.5.1.1 | cjk:jk0736 | -
rxn14126_c: Z-farnesyl diphosphate synthase | Geranyldiphosphate + Isopentenyldiphosphate => (2Z,6E)-Farnesyl diphosphate + PPi + H+ | cytosol | 2.5.1.68 | cjk:jk1467 | -
rxn38104_c: (2E,6E)-farnesyl diphosphate synthase | Isopentenyldiphosphate + Geranyldiphosphate => PPi + H+ + Farnesyldiphosphate | cytosol | 2.5.1.10 | cjk:jk0736 | -
rxn29019_c: Heppp Synthase | 4 Isopentenyldiphosphate + Farnesyldiphosphate => all-trans-Heptaprenyl diphosphate + 4 PPi + 4 H+ | cytosol | 2.5.1.30 | cjk:jk1863 | -
rxn38099_c: Trans,Trans-Farnesyl-Diphosphate:Isopentenyl-Diphosphate Farnesyltranstransferase | Isopentenyldiphosphate + Farnesyldiphosphate => PPi + H+ + Geranylgeranyl diphosphate | cytosol | 2.5.1.29 | cjk:jk0736 | -
rxn19956_c: (E)-4-hydroxy-3-methylbut-2-en-1-yl diphosphate reductase | NADPH + H+ + 1-Hydroxy-2-methyl-2-butenyl 4-diphosphate => H2O + NADP + Isopentenyldiphosphate | cytosol | 1.17.1.2 | mtho:MOTHE_c13140 or sth:STH1670 or cjk:jk1449 | -
rxn32376_c: Di-Trans,Poly-Cis-Decaprenyl-Diphosphate:Isopentenyl-Diphosphate | 7 Isopentenyldiphosphate + trans,trans,cis-Geranylgeranyl diphosphate => Bactoprenyl diphosphate + 7 PPi + 7 H+ | cytosol | 2.5.1.31 | cjk:jk0610 | -
rxn19646_c: 1-Deoxy-D-xylulose-5-phosphate isomeroreductase | 2-C-methyl-D-erythritol4-phosphate + NADP <=> 1-deoxy-D-xylulose5-phosphate + NADPH + H+ | cytosol | 1.1.1.267 | cjk:jk1167 | -
rxn28646_c: 2-C-methyl-D-erythritol 2,4-cyclodiphosphate synthase | CMP + 2-C-methyl-D-erythritol2-4-cyclodiphosphate => 2-phospho-4--cytidine5-diphospho-2-C-methyl-D-erythritol | cytosol | 4.6.1.12 | cjk:jk0309 | -

Genes: cjk:jk1510, cjk:jk1165, cjk:jk0610, mtho:MOTHE_c13140, sth:STH1670, cjk:jk1449, cjk:jk1167, cjk:jk0309, cjk:jk1863, cjk:jk1467, cjk:jk0736